bin25.fa_assembly.RAST.mdl (vicru93/Community-scale-metabolic-modelling-in-AD): Exchange and demand reactions
Organism: an organism or community that the file does not name
84 reactions.

Boundary reactions, extracellular space, both ways: Pyruvate; S-Adenosyl-L-methionine; O2; NH3; D-Lactate; Thiamin; Isocitrate; H+; Ethanol; Urea; Ala-His; Cl-; ala-L-glu-L; CO2; Zn2+; Hg2+; Na+; Gly-Tyr; GSH; Ala-Gln; Glucuronate; H2O; H2; L-Tryptophan; 5-Aminolevulinate; Gly-Gln; Gly-Met; Acetate; Fe-enterochlin; Cys-Gly; K+; tricarballylate; Chorismate; Formate; Mn2+; tungstate; L-Rhamnose; Folate; Gly-Phe; Sulfate; Cd2+; H2S2O3; Phosphate; Citrate; gly-pro-L; GMP; ala-L-asp-L; Co2+; L-Tyrosine; fe3; gly-asn-L; Riboflavin; Oxalate; Methanol; Tetrathionate; NADP; Enterobactin; PPi; Gly-Cys; AMP; Pb; Cu2+; met-L-ala-L; D-Glucose; Sulfite; Acetaldehyde; N2; Ca2+; L-Methionine; 4-Hydroxybenzoate; Mg; CoA; Gly-Leu; D-fructose-6-phosphate; gly-glu-L; Ala-Leu; n-Butanol; gly-asp-L; H2S; D-Galacturonate; ala-L-Thr-L; L-alanylglycine.

Boundary reactions, cytosol, leaves the system: Biomass; glycogen(n-1).